1354.41 (emmamglass/PATHGENN): Pyrimidine metabolism
Organism: Enterococcus hirae
65 reactions and 55 genes.
The model file names no subsystems; reactions are grouped by the subsystem or pathway that their identifiers have in BiGG, VMH, KEGG or MetaCyc, so a group may be only a fragment of its pathway.
Gene identifiers with a prefix, such as pof:GS400_16015, appear to be sequence matches in KEGG and can belong to other species.

1. Cytidine-5'-Monophosphate Phosphohydrolase, EC 3.1.3.5, 3.1.3.91
   CMP + H2O → Cytidine + Phosphate  (cytosol)
   Genes: pof:GS400_16015 or pbd:PBOR_07540

2. Cytidine Deaminase, EC 3.5.4.5
   H2O + H+ + Cytidine ⇌ NH3 + Uridine  (cytosol)
   Genes: dau:Daud_2046 or sagp:V193_04415 or ehr:EHR_04695

3. Uridine:Phosphate Alpha-D-Ribosyltransferase, EC 2.4.2.2, 2.4.2.3
   Phosphate + Uridine ⇌ Ribose 1-phosphate + Uracil  (cytosol)
   Genes: ehr:EHR_04705

4. deoxyuridine:orthophosphate 2-deoxy-D-ribosyltransferase, EC 2.4.2.1, 2.4.2.23, 2.4.2.3
   Phosphate + Deoxyuridine ⇌ Uracil + deoxyribose-1-phosphate  (cytosol)
   Genes: ehr:EHR_04705 or ehr:EHR_04660 or ehr:EHR_04665

5. UMP diphosphorylase, EC 2.4.2.9
   Uracil + PRPP → PPi + H+ + UMP  (cytosol)
   Genes: ehr:EHR_12140 or ehr:EHR_01960

6. Rxnqt-4150, EC 3.1.3.5
   UMP + H2O → Uridine + Phosphate  (cytosol)
   Genes: pof:GS400_16015 or pbd:PBOR_07540

7. ITP:uridine 5'-phosphotransferase, EC 2.7.1.48
   ITP + Uridine ⇌ H+ + IDP + UMP  (cytosol)
   Genes: ehr:EHR_03945

8. ITP:cytidine 5'-phosphotransferase, EC 2.7.1.48
   ITP + Cytidine ⇌ CMP + H+ + IDP  (cytosol)
   Genes: ehr:EHR_03945

9. Ump Kinase, EC 2.7.4.14, 2.7.4.22, 2.7.4.4
   ATP + H+ + UMP ⇌ UDP + ADP  (cytosol)
   Genes: ehr:EHR_13565 or ehr:EHR_10255

10. dUTP:uridine 5'-phosphotransferase, EC 2.7.1.48
   Uridine + dUTP ⇌ H+ + UMP + dUDP  (cytosol)
   Genes: ehr:EHR_03945

11. dGTP:uridine 5'-phosphotransferase, EC 2.7.1.48
   dGTP + Uridine ⇌ H+ + UMP + dGDP  (cytosol)
   Genes: ehr:EHR_03945

12. GTP:uridine 5'-phosphotransferase, EC 2.7.1.48
   GTP + Uridine ⇌ GDP + H+ + UMP  (cytosol)
   Genes: ehr:EHR_03945

13. UTP:uridine 5'-phosphotransferase, EC 2.7.1.48
   UTP + Uridine ⇌ UDP + H+ + UMP  (cytosol)
   Genes: ehr:EHR_03945

14. dCTP:uridine 5'-phosphotransferase, EC 2.7.1.48
   Uridine + dCTP ⇌ H+ + UMP + dCDP  (cytosol)
   Genes: ehr:EHR_03945

15. dTTP:uridine 5'-phosphotransferase, EC 2.7.1.48
   Uridine + TTP ⇌ H+ + UMP + dTDP  (cytosol)
   Genes: ehr:EHR_03945

16. ATP:uridine 5'-phosphotransferase, EC 2.7.1.48
   ATP + Uridine ⇌ ADP + H+ + UMP  (cytosol)
   Genes: ehr:EHR_03945

17. dATP:uridine 5'-phosphotransferase, EC 2.7.1.48
   dATP + Uridine ⇌ H+ + UMP + dADP  (cytosol)
   Genes: ehr:EHR_03945

18. dATP:cytidine 5'-phosphotransferase, EC 2.7.1.48
   dATP + Cytidine ⇌ CMP + H+ + dADP  (cytosol)
   Genes: ehr:EHR_03945

19. Thymidylate Kinase, EC 2.7.4.12, 2.7.4.13, 2.7.4.9
   ATP + H+ + dTMP ⇌ dTDP + ADP  (cytosol)
   Genes: ace:Acel_1971 or ehr:EHR_07970

20. Dtdp Phosphotransferase, EC 2.7.4.6
   ATP + dTDP ⇌ TTP + ADP  (cytosol)
   Genes: ehr:EHR_01450

21. dTTP:cytidine 5'-phosphotransferase, EC 2.7.1.48
   TTP + Cytidine ⇌ CMP + H+ + dTDP  (cytosol)
   Genes: ehr:EHR_03945

22. Cytidylate Kinase, EC 2.7.4.14, 2.7.4.25
   ATP + H+ + dCMP ⇌ dCDP + ADP  (cytosol)
   Genes: ehr:EHR_13565

23. 2'-Deoxycytidine diphosphate:oxidized-thioredoxin 2'-oxidoreductase, EC 1.17.4.1
   CDP + trdrd ⇌ H2O + dCDP + trdox  (cytosol)
   Genes: ehr:EHR_02380 or ehr:EHR_02385 or ehr:EHR_12480 or jpo:G7058_09485 or faa:HMPREF0389_01621

24. Dcdp Phosphotransferase, EC 2.7.4.6
   ATP + dCDP ⇌ dCTP + ADP  (cytosol)
   Genes: ehr:EHR_01450

25. dCTP:cytidine 5'-phosphotransferase, EC 2.7.1.48
   dCTP + Cytidine ⇌ CMP + H+ + dCDP  (cytosol)
   Genes: ehr:EHR_03945

26. dCDP nucleotidohydrolase, EC 3.6.1.12, 3.6.1.6
   H2O + dCDP → Phosphate + 2 H+ + dCMP  (cytosol)
   Genes: sulf:CAP31_09545

27. 5'-Nucleotidase (Dcmp), EC 3.1.3.-, 3.1.3.5
   dCMP + H2O → Deoxycytidine + Phosphate  (cytosol)
   Genes: pof:GS400_16015 or cth:Cthe_2359 or pbd:PBOR_07540

28. Deoxycytidine aminohydrolase, EC 3.5.4.14, 3.5.4.5
   H2O + H+ + Deoxycytidine ⇌ NH3 + Deoxyuridine  (cytosol)
   Genes: dau:Daud_2046 or sagp:V193_04415 or ehr:EHR_04695

29. ATP:deoxyuridine 5'-phosphotransferase, EC 2.7.1.21
   ATP + Deoxyuridine ⇌ ADP + H+ + dUMP  (cytosol)
   Genes: ehr:EHR_01990

30. 5'-Nucleotidase (Dump), EC 3.1.3.5
   dUMP + H2O → Deoxyuridine + Phosphate  (cytosol)
   Genes: pof:GS400_16015 or cth:Cthe_2359 or pbd:PBOR_07540

31. ATP:dUMP phosphotransferase, EC 2.7.4.4, 2.7.4.9
   ATP + H+ + dUMP ⇌ dUDP + ADP  (cytosol)
   Genes: ace:Acel_1971 or ehr:EHR_07970

32. 2'-Deoxyuridine 5'-diphosphate:oxidized-thioredoxin, EC 1.17.4.1
   UDP + trdrd ⇌ H2O + dUDP + trdox  (cytosol)
   Genes: ehr:EHR_02380 or ehr:EHR_02385 or ehr:EHR_12480 or jpo:G7058_09485 or faa:HMPREF0389_01621

33. Dudp Phosphotransferase, EC 2.7.4.6
   ATP + dUDP ⇌ ADP + dUTP  (cytosol)
   Genes: ehr:EHR_01450

34. Dutp Pyrophosphatase, EC 3.6.1.19, 3.6.1.23
   dUTP + H2O → PPi + 2 H+ + dUMP  (cytosol)
   Genes: gct:GC56T3_0826 or ntr:B0W44_04475 or ehr:EHR_05460

35. Dcmp Aminohydrolase, EC 3.5.4.12
   H2O + H+ + dCMP ⇌ NH3 + dUMP  (cytosol)
   Genes: ehr:EHR_12745

36. 5,10-Methylenetetrahydrofolate:dUMP C-methyltransferase, EC 2.1.1.45
   5-10-Methylenetetrahydrofolate + dUMP → dTMP + Dihydrofolate  (cytosol)
   Genes: ehr:EHR_13450

37. 5'-nucleotidase (dTMP), EC 3.1.3.35, 3.1.3.5
   dTMP + H2O → Thymidine + Phosphate  (cytosol)
   Genes: pof:GS400_16015 or cth:Cthe_2359 or pbd:PBOR_07540

38. Thymidine:Phosphate Deoxy-Alpha-D-Ribosyltransferase, EC 2.4.2.2, 2.4.2.4
   Phosphate + Thymidine ⇌ deoxyribose-1-phosphate + Thymine  (cytosol)
   Genes: ehr:EHR_04705

39. ATP:thymidine 5'-phosphotransferase, EC 2.7.1.21
   Thymidine + ATP ⇌ dTMP + ADP + H+  (cytosol)
   Genes: ehr:EHR_01990

40. dUTP:cytidine 5'-phosphotransferase, EC 2.7.1.48
   dUTP + Cytidine ⇌ CMP + H+ + dUDP  (cytosol)
   Genes: ehr:EHR_03945

41. Thioredoxin Reductase (Nadph), EC 1.6.4.5, 1.8.1.9
   NADPH + H+ + trdox ⇌ NADP + trdrd  (cytosol)
   Genes: sphz:E3D81_00260 or ehr:EHR_08800 or emt:CPZ25_015905 or kpf:IX53_09990 or tum:CBW65_01530 or gaa:HX109_03635 or goc:CXX93_12790

42. dCTP nucleotidohydrolase, EC 3.6.1.12, 3.6.1.65, 3.6.1.9
   dCTP + H2O → PPi + 2 H+ + dCMP  (cytosol)
   Genes: sulf:CAP31_09545

43. dGTP:cytidine 5'-phosphotransferase, EC 2.7.1.48
   dGTP + Cytidine ⇌ CMP + H+ + dGDP  (cytosol)
   Genes: ehr:EHR_03945

44. Cytidine:orthophosphate alpha-D-ribosyltransferase, EC 2.4.2.2
   Cytosine + Ribose 1-phosphate → Phosphate + Cytidine  (cytosol)
   Genes: ehr:EHR_04705

45. UTP:cytidine 5'-phosphotransferase, EC 2.7.1.48
   UTP + Cytidine ⇌ UDP + CMP + H+  (cytosol)
   Genes: ehr:EHR_03945

46. ATP:cytidine 5'-phosphotransferase, EC 2.7.1.-, 2.7.1.213, 2.7.1.48
   ATP + Cytidine ⇌ ADP + CMP + H+  (cytosol)
   Genes: ehr:EHR_03945

47. GTP:cytidine 5'-phosphotransferase, EC 2.7.1.-, 2.7.1.48
   GTP + Cytidine ⇌ GDP + CMP + H+  (cytosol)
   Genes: ehr:EHR_03945

48. Cytidylate Kinase, EC 2.7.4.14, 2.7.4.25
   ATP + CMP + H+ ⇌ CDP + ADP  (cytosol)
   Genes: ehr:EHR_13565

49. ATP:CDP phosphotransferase, EC 2.7.4.6
   ATP + CDP ⇌ ADP + CTP  (cytosol)
   Genes: ehr:EHR_01450

50. OPRT, EC 2.4.2.10
   Orotidylic acid + PPi + H+ ⇌ Orotate + PRPP  (cytosol)
   Genes: ehr:EHR_12095

51. (S)-Dihydroorotate:Nad+ Oxidoreductase, EC 1.3.1.14, 1.3.3.2
   S-Dihydroorotate + NAD ⇌ NADH + H+ + Orotate  (cytosol)
   Genes: tsu:Tresu_2513 or metz:METMT2_1214 or mmh:Mmah_1462 or ehr:EHR_12105

52. ATP:UDP phosphotransferase, EC 2.7.4.6
   ATP + UDP ⇌ ADP + UTP  (cytosol)
   Genes: ehr:EHR_01450

53. CTP synthase, EC 6.3.4.2
   UTP + H2O + ATP + L-Glutamine → CTP + ADP + Phosphate + L-Glutamate + 2 H+  (cytosol)
   Genes: ehr:EHR_07865

54. Utp:Ammonia Ligase (Adp-Forming), EC 6.3.4.2
   ATP + NH3 + UTP → ADP + Phosphate + CTP + 2 H+  (cytosol)
   Genes: ehr:EHR_07865

55. Atp:2'-Deoxy-5-Hydroxymethylcytidine-5'-Diphosphate Phosphotransferase, EC 2.7.4.6
   2'-Deoxy-5-hydroxymethylcytidine-5'-diphosphate + ATP ⇌ 2'-Deoxy-5-hydroxymethylcytidine-5'-triphosphate + ADP  (cytosol)
   Genes: ehr:EHR_01450

56. CARBPSYN-RXN, EC 6.3.5.5
   H2O + 2 ATP + L-Glutamine + H2CO3 → 2 ADP + Phosphate + L-Glutamate + 2 H+ + Carbamoylphosphate  (cytosol)
   Genes: ehr:EHR_12120 or haxi:HAALTHF_04080n or nfn:NFRAN_0026 or ehr:EHR_12115

57. ASPCARBTRANS-RXN, EC 2.1.3.2
   L-Aspartate + Carbamoylphosphate → Phosphate + H+ + N-Carbamoyl-L-aspartate  (cytosol)
   Genes: ehr:EHR_12130 or smag:AN936_04810

58. Dihydroorotase, EC 3.5.2.3
   N-Carbamoyl-L-aspartate + H+ ⇌ H2O + S-Dihydroorotate  (cytosol)
   Genes: fpla:A4U99_10170 or ehr:EHR_01550 or ehr:EHR_12125

59. Dihydroorotate Dehydrogenase (Ambiguous), EC 1.3.3.1, 1.3.98.1
   O2 + S-Dihydroorotate → H2O2 + Orotate  (cytosol)
   Genes: ehr:EHR_11760

60. 2',3'-Cyclic UMP 3'-nucleotidohydrolase, EC 3.1.4.16
   2',3'-Cyclic UMP + H2O ⇌ 3'-UMP + H+  (cytosol)
   Genes: ehr:EHR_01475

61. 3'-nucleotidase (3'-UMP), EC 3.1.3.6
   H2O + 3'-UMP → Phosphate + Uridine  (cytosol)
   Genes: ehr:EHR_01475

62. 2',3'-Cyclic CMP 3'-nucleotidohydrolase, EC 3.1.4.16
   2',3'-Cyclic CMP + H2O ⇌ 3'-CMP + H+  (cytosol)
   Genes: ehr:EHR_01475

63. 3'-nucleotidase (3'-cMP), EC 3.1.3.6
   H2O + 3'-CMP → Phosphate + Cytidine  (cytosol)
   Genes: ehr:EHR_01475

64. ODCase, EC 4.1.1.23
   H+ + Orotidylic acid → CO2 + UMP  (cytosol)
   Genes: ehr:EHR_12100

65. Cytidine-5'-Monophosphate Phosphoribohydrolase, EC 3.2.2.10
   H2O + CMP ⇌ Cytosine + alpha-D-Ribose 5-phosphate  (cytosol)
   Genes: plq:AA042_00860